Achromobacter xylosoxidans GCA_003177325.1 (cristalzucsd/Achromobacter_xylosoxidans): Metabolite Repair
Organism: Achromobacter xylosoxidans
8 reactions and 2 genes.
The model file names no subsystems; reactions are grouped by the subsystem or pathway that their identifiers have in BiGG, VMH, KEGG or MetaCyc, so a group may be only a fragment of its pathway.

1. NADH hydratase
   H2O + Nicotinamide adenine dinucleotide - reduced -> (R)-NADHX  (cytoplasm)
   Genes: G_PWV40654__46__1 [PWV40654.1]

2. NADHX epimerase
   Adenosine 5'-(3-{5-[(2S)-5-carbamoyl-2-hydroxy-3,4-dihydropyridin-1-yl]-5-deoxy-?-D-ribofuranosyl} dihydrogen diphosphate) <-> (R)-NADHX  (cytoplasm)
   Genes: G_PWV41639__46__1 [PWV41639.1]

3. NADPH hydratase
   H2O + Nicotinamide adenine dinucleotide phosphate - reduced -> (R)-NADPHX  (cytoplasm)
   Genes: G_PWV40654__46__1 [PWV40654.1]

4. NADPHX epimerase
   (R)-NADPHX <-> (S)-NADPHX  (cytoplasm)
   Genes: G_PWV41639__46__1 [PWV41639.1]

5. NADPHX dehydratase
   ADP + (S)-NADPHX -> H+ + Phosphate + Nicotinamide adenine dinucleotide phosphate - reduced + AMP  (cytoplasm)
   Genes: G_PWV41639__46__1 [PWV41639.1]

6. NADPH hydratase
   H2O + Nicotinamide adenine dinucleotide phosphate - reduced -> (S)-NADPHX  (cytoplasm)
   Genes: G_PWV40654__46__1 [PWV40654.1]

7. NADH hydratase
   H2O + Nicotinamide adenine dinucleotide - reduced -> Adenosine 5'-(3-{5-[(2S)-5-carbamoyl-2-hydroxy-3,4-dihydropyridin-1-yl]-5-deoxy-?-D-ribofuranosyl} dihydrogen diphosphate)  (cytoplasm)
   Genes: G_PWV40654__46__1 [PWV40654.1]

8. NADHX dehydratase
   ADP + Adenosine 5'-(3-{5-[(2S)-5-carbamoyl-2-hydroxy-3,4-dihydropyridin-1-yl]-5-deoxy-?-D-ribofuranosyl} dihydrogen diphosphate) -> H+ + Phosphate + Nicotinamide adenine dinucleotide - reduced + AMP  (cytoplasm)
   Genes: G_PWV41639__46__1 [PWV41639.1]